One subsystem of 1496.5993.PATRIC.KEGGprot.bhi (csbl/cdifficile_diet_interactions), a genome-scale metabolic model of an organism or community that the file does not name: 20 reactions and 31 genes.
The model file names no subsystems; reactions are grouped by the subsystem or pathway that their identifiers have in BiGG, VMH, KEGG or MetaCyc, so a group may be only a fragment of its pathway.
The model names genes by KEGG entries, such as ppr:PBPRA1270. These are probably homologs, not this organism's own genes.

reaction | equation | compartment | EC | gene rule | PMID
D-Serine Ammonia-Lyase | D-Serine → NH3 + Pyruvate | cytosol | 4.3.1.18 | ppr:PBPRA1270 | -
Serine--Pyruvate Aminotransferase | Pyruvate + L-Serine ⇌ L-Alanine + Hydroxypyruvate | cytosol | 2.6.1.51 | cex:CSE_12940 or pcl:Pcal_1612 | -
Serine--Glyoxylate Aminotransferase | Glyoxalate + L-Serine ⇌ Hydroxypyruvate + Glycine | cytosol | 2.6.1.45 | cex:CSE_12940 or pcl:Pcal_1612 | -
Glycine Transaminase | L-Glutamate + Glyoxalate ⇌ 2-Oxoglutarate + Glycine | cytosol | 2.6.1.4, 2.6.1.44 | cex:CSE_12940 or pcl:Pcal_1612 | -
L-2,4-diaminobutyrate:2-oxoglutarate 4-aminotransferase | L-Glutamate + L-Aspartate4-semialdehyde ⇌ L-2,4-Diaminobutyrate + 2-Oxoglutarate | cytosol | 2.6.1.-, 2.6.1.76 | pbh:AAW51_2718 | -
Rxn0-5234.M.Chlamyexp.L-Allo-Threonine | L-Allothreonine ⇌ Glycine + Acetaldehyde | cytosol | 4.1.2.48, 4.1.2.49, 4.1.2.5 | cdc:CD196_2431 | -
Threonine Aldolase | L-Threonine ⇌ Glycine + Acetaldehyde | cytosol | 4.1.2.5 | cdc:CD196_2431 | -
5,10-Methylenetetrahydrofolate:glycine hydroxymethyltransferase | L-Serine + Tetrahydrofolate ⇌ H2O + Glycine + 5-10-Methylenetetrahydrofolate | cytosol | 2.1.2.1 | cdf:CD630_27260 or cdf:CD630_28340 | -
L-O-Phosphoserine phosphohydrolase | phosphoserine + H2O → L-Serine + Phosphate | cytosol | 3.1.3.3 | fpl:Ferp_0598 or pdc:CDIF630_02014 | -
L-Serine Ammonia-Lyase | L-Serine → NH3 + Pyruvate | cytosol | 4.2.1.13, 4.3.1.17, 4.3.1.19 | cdf:CD630_32220 or cdf:CD630_25140 | -
Creatine amidinohydrolase | Creatine + H2O → Urea + Sarcosine | cytosol | 3.5.3.3 | cfn:CFAL_02435 or apm:HIMB5_00002710 or mamo:A6B35_32655 | -
Phosphoglycerate Dehydrogenase | 3-Phosphoglycerate + NAD ⇌ 3-Phosphonooxypyruvate + NADH + H+ | cytosol | 1.1.1.95 | lku:APS55_04210 or cdf:CD630_09950 | -
Homoserine Dehydrogenase | L-Homoserine + NAD ⇌ NADH + H+ + L-Aspartate4-semialdehyde | cytosol | 1.1.1.3 | cdf:CD630_15800 or cdc:CD196_1025 or cfu:CFU_2457 | -
Aspartate-Semialdehyde Dehydrogenase | 4-Phospho-L-aspartate + NADPH + H+ ⇌ L-Aspartate4-semialdehyde + NADP + Phosphate | cytosol | 1.2.1.11 | cdf:CD630_32240 or kci:CKCE_0405 | -
Homoserine Dehydrogenase | NADP + L-Homoserine ⇌ NADPH + H+ + L-Aspartate4-semialdehyde | cytosol | 1.1.1.3 | cdf:CD630_15800 or cdc:CD196_1025 or cfu:CFU_2457 | -
R09800 | Ectoine + H2O ⇌ (2S)-2-acetamido-4-aminobutanoate | cytosol | 3.5.4.44 | amt:Amet_1194 or bco:Bcell_3360 or keb:GXN75_13265 | -
Aspartate Kinase | ATP + L-Aspartate ⇌ ADP + 4-Phospho-L-aspartate | cytosol | 2.7.2.4 | cdf:CD630_13220 or cdf:CD630_20540 | -
ATP:L-homoserine O-phosphotransferase | ATP + L-Homoserine → ADP + H+ + O-Phospho-L-homoserine | cytosol | 2.7.1.39 | cdf:CD630_21190 or hsw:Hsw_PA0101 | -
O-Phospho-L-homoserine phospho-lyase (adding water) | O-Phospho-L-homoserine + H2O → L-Threonine + Phosphate | cytosol | 4.2.3.1, 4.2.99.2 | bcg:BCG9842_B3356 or cdf:CD630_21180 | -
L-Threonine:NAD+ oxidoreductase | NAD + L-Threonine ⇌ L-2-Amino-acetoacetate + NADH + H+ | cytosol | 1.1.1.103 | fek:C1H87_02770 | -

Subsystem: Glycine, serine and threonine metabolism